One subsystem of AGORA2 Staphylococcus aureus A10102, a genome-scale metabolic model of Staphylococcus aureus A10102, version 2.01: 11 reactions and 10 genes.

reaction | equation | compartment | EC | gene rule | PMID
acyl-carrier protein synthase | apoprotein + CoA => acyl carrier protein + H+ + adenosine 3,5-bismonophosphate(4-) | cytosol | 2.7.8.7 | SAQG_RS18310 | -
3-methyl-2-oxobutanoate hydroxymethyltransferase | 3-methyl-2-oxobutanoate + H2O + 5,10-Methylenetetrahydrofolate => 2-Dehydropantoate + 5,6,7,8-Tetrahydrofolate | cytosol | 2.1.2.11 | 553601.3.749.peg | -
2-dehydropantoate 2-reductase | 2-Dehydropantoate + H+ + NADPH => NADP+ + (R)-Pantoate | cytosol | 1.1.1.169 | 553601.3.1941.peg or 553601.3.750.peg | -
pantothenate synthase | beta-alanine + ATP + (R)-Pantoate => AMP + H+ + (R)-Pantothenate + Diphosphate | cytosol | 6.3.2.1 | 553601.3.748.peg | -
Pantothenate Kinase | ATP + (R)-Pantothenate => D-4-Phosphopantothenate + ADP + H+ | cytosol | 2.7.1.33 | 553601.3.2423_8.peg | -
Phosphopantothenate-Cysteine Ligase | D-4-Phosphopantothenate + ATP + L-cysteine => N-((R)-4-Phosphopantothenoyl)-L-cysteine + AMP + H+ + Diphosphate | cytosol | 6.3.2.-, 6.3.2.5 | SAQG_RS11015 | -
Phosphopantothenoylcysteine Decarboxylase | N-((R)-4-Phosphopantothenoyl)-L-cysteine + H+ => CO2 + Pantetheine 4-phosphate | cytosol | 4.1.1.36 | 553601.3.1133.peg | -
Phosphopantetheine Adenylyltransferase (Ec 2.7.7.3) | ATP + H+ + Pantetheine 4-phosphate => Dephospho-CoA + Diphosphate | cytosol | - | 553601.3.2071_15.peg | -
Dephospho Coenzyme A Kinase | ATP + Dephospho-CoA => ADP + CoA + H+ | cytosol | 2.7.1.24 | 553601.3.1361_12.peg | -
ATP:Pantothenate 4-Phosphotransferase | ATP + pantetheine <=> ADP + H+ + Pantetheine 4-phosphate | cytosol | 2.7.1.33 | 553601.3.2423_8.peg | -
(R)-4-Phosphopantothenate:L-Cysteine Ligase Ec:6.3.2.5 | D-4-Phosphopantothenate + CTP + L-cysteine => N-((R)-4-Phosphopantothenoyl)-L-cysteine + CMP + H+ + Diphosphate | cytosol | 6.3.2.5 | 553601.3.1133.peg | -

Subsystem: CoA synthesis